Pathway: Porphyrin metabolism - Alteromonas macleodii ATCC 27126
KEGG pathway amac00860
Organism: Alteromonas macleodii ATCC 27126 (Prokaryotes > Bacteria > other Gammaproteobacteria > Alteromonas)
Projected from a reference pathway through KEGG orthologs, so not all of it need apply to this organism.
Class: Metabolism > Metabolism of cofactors and vitamins

[Heme biosynthesis, plants and bacteria, glutamate => heme (module M00121, complete in this genome)]
1) L-Glutamate => L-Glutamyl-tRNA(Glu). tRNA(Glu) + L-Glutamate + ATP <=> L-Glutamyl-tRNA(Glu) + Diphosphate + AMP (R05578, EC 6.1.1.17). Catalysed by glutamyl-tRNA synthetase: gltX (MASE_06370).
2) L-Glutamyl-tRNA(Glu) => (S)-4-Amino-5-oxopentanoate. L-Glutamyl-tRNA(Glu) + NADPH + H+ <=> (S)-4-Amino-5-oxopentanoate + tRNA(Glu) + NADP+ (R04109, EC 1.2.1.70). Catalysed by glutamyl-tRNA reductase: MASE_06875.
3) (S)-4-Amino-5-oxopentanoate => 5-Aminolevulinate. 5-Aminolevulinate <=> (S)-4-Amino-5-oxopentanoate (R02272, EC 5.4.3.8). Catalysed by glutamate-1-semialdehyde 2,1-aminomutase: MASE_01585.
4) 5-Aminolevulinate => Porphobilinogen. 2 5-Aminolevulinate <=> Porphobilinogen + 2 H2O (R00036, EC 4.2.1.24). Catalysed by porphobilinogen synthase: MASE_02020.
5) Porphobilinogen => Hydroxymethylbilane. 4 Porphobilinogen + H2O <=> Hydroxymethylbilane + 4 Ammonia (R00084, EC 2.5.1.61). Catalysed by hydroxymethylbilane synthase: hemC (MASE_00490).
6) Hydroxymethylbilane => Uroporphyrinogen III. Hydroxymethylbilane <=> Uroporphyrinogen III + H2O (R03165, EC 4.2.1.75). Catalysed by uroporphyrinogen-III synthase: MASE_00485.
7) Uroporphyrinogen III => Coproporphyrinogen III. Uroporphyrinogen III <=> Coproporphyrinogen III + 4 CO2 (R03197, EC 4.1.1.37). Catalysed by uroporphyrinogen decarboxylase: hemE (MASE_17845).
8) Coproporphyrinogen III => Protoporphyrinogen IX. Coproporphyrinogen III + Oxygen <=> Protoporphyrinogen IX + 2 CO2 + 2 H2O (R03220, EC 1.3.3.3). Catalysed by coproporphyrinogen III oxidase: MASE_00140. Alternatively: Coproporphyrinogen III + 2 S-Adenosyl-L-methionine <=> Protoporphyrinogen IX + 2 CO2 + 2 L-Methionine + 2 5'-Deoxyadenosine (R06895, EC 1.3.98.3). Catalysed by oxygen-independent coproporphyrinogen III oxidase: MASE_10765.
9) Protoporphyrinogen IX => Protoporphyrin. Protoporphyrinogen IX + 3 Acceptor <=> Protoporphyrin + 3 Reduced acceptor (R12605, EC 1.3.99.-). Catalysed by protoporphyrinogen IX oxidase: MASE_15015.
10) Protoporphyrin => Heme. Protoporphyrin + Fe2+ <=> Heme + 2 H+ (R00310, EC 4.98.1.1). Catalysed by protoporphyrin/coproporphyrin ferrochelatase: MASE_17780.

[Siroheme biosynthesis, glutamyl-tRNA => siroheme (module M00846, complete in this genome)]
1) L-Glutamyl-tRNA(Glu) => (S)-4-Amino-5-oxopentanoate. Reaction R04109 (MASE_06875), as in step 2 of module M00121.
2) (S)-4-Amino-5-oxopentanoate => 5-Aminolevulinate. Reaction R02272 (MASE_01585), as in step 3 of module M00121.
3) 5-Aminolevulinate => Porphobilinogen. Reaction R00036 (MASE_02020), as in step 4 of module M00121.
4) Porphobilinogen => Hydroxymethylbilane. Reaction R00084 (hemC), as in step 5 of module M00121.
5) Hydroxymethylbilane => Uroporphyrinogen III. Reaction R03165 (MASE_00485), as in step 6 of module M00121.
6) Uroporphyrinogen III => Precorrin 2. 2 S-Adenosyl-L-methionine + Uroporphyrinogen III <=> 2 S-Adenosyl-L-homocysteine + Precorrin 2 (R03194, EC 2.1.1.107). Catalysed by uroporphyrin-III C-methyltransferase / precorrin-2 dehydrogenase / sirohydrochlorin ferrochelatase: MASE_02605; uroporphyrin-III C-methyltransferase: MASE_02795; uroporphyrin-III C-methyltransferase: MASE_00480.
7) Precorrin 2 => Sirohydrochlorin. Precorrin 2 + NAD+ <=> Sirohydrochlorin + NADH + H+ (R03947, EC 1.3.1.76). Catalysed by uroporphyrin-III C-methyltransferase / precorrin-2 dehydrogenase / sirohydrochlorin ferrochelatase: MASE_02605.
8) Sirohydrochlorin => Siroheme. Siroheme + 2 H+ <=> Fe2+ + Sirohydrochlorin (R02864, EC 4.99.1.4). Catalysed by uroporphyrin-III C-methyltransferase / precorrin-2 dehydrogenase / sirohydrochlorin ferrochelatase: MASE_02605.

[Further reactions]
* Cob(II)yrinate a,c diamide => Adenosyl cobyrinate a,c diamide. 2 ATP + 2 Cob(II)yrinate a,c diamide + [Reduced NADPH---hemoprotein reductase] <=> 2 Triphosphate + 2 Adenosyl cobyrinate a,c diamide + [Oxidized NADPH---hemoprotein reductase] (R12184, EC 2.5.1.17). Catalysed by cob(I)alamin adenosyltransferase: MASE_07505.
* Adenosyl cobyrinate hexaamide => Adenosyl cobinamide. ATP + Adenosyl cobyrinate hexaamide + (R)-1-Aminopropan-2-ol <=> ADP + Orthophosphate + Adenosyl cobinamide (R07302, EC 6.3.1.10). Catalysed by adenosylcobinamide-phosphate synthase: MASE_14855.
* Adenosyl cobyrinate hexaamide => Adenosyl cobinamide phosphate. Adenosyl cobyrinate hexaamide + D-1-Aminopropan-2-ol O-phosphate + ATP <=> Adenosyl cobinamide phosphate + ADP + Orthophosphate (R06529, EC 6.3.1.10). Catalysed by adenosylcobinamide-phosphate synthase: MASE_14855.
* Coproporphyrin III => Fe-coproporphyrin III. Fe-coproporphyrin III + 2 H+ <=> Coproporphyrin III + Fe2+ (R11329, EC 4.99.1.9). Catalysed by protoporphyrin/coproporphyrin ferrochelatase: MASE_17780.
* Cob(I)yrinate a,c diamide => Adenosyl cobyrinate a,c diamide. Cob(I)yrinate a,c diamide + ATP <=> Adenosyl cobyrinate a,c diamide + Triphosphate (R05220, EC 2.5.1.17). Catalysed by cob(I)alamin adenosyltransferase: MASE_07505.
* Uroporphyrinogen I => Coproporphyrinogen I. Uroporphyrinogen I <=> Coproporphyrinogen I + 4 CO2 (R04972, EC 4.1.1.37). Catalysed by uroporphyrinogen decarboxylase: hemE.
* Fe2+ => Fe3+. Oxygen + 4 Fe2+ + 4 H+ <=> 4 Fe3+ + 2 H2O (R00078, EC 1.16.3.1). Catalysed by bacterioferritin: MASE_09805, MASE_09810.
* Heme => Heme O. Heme + H2O + trans,trans-Farnesyl diphosphate <=> Heme O + Diphosphate (R07411, EC 2.5.1.141). Catalysed by heme o synthase: MASE_18685, MASE_19305.
* Heme O => Heme A. Heme O + H2O + 2 Acceptor <=> Heme A + 2 Reduced acceptor (R07412, EC 1.17.99.9). Catalysed by heme a synthase: MASE_19310.
* Cob(I)alamin => Cobamide coenzyme. ATP + Cob(I)alamin <=> Triphosphate + Cobamide coenzyme (R01492, EC 2.5.1.17). Catalysed by cob(I)alamin adenosyltransferase: MASE_07505.
* Cobinamide => Adenosyl cobinamide. ATP + Cobinamide <=> Triphosphate + Adenosyl cobinamide (R07268, EC 2.5.1.17). Catalysed by cob(I)alamin adenosyltransferase: MASE_07505.

[Modules complete in this genome]
* Heme biosynthesis, plants and bacteria, glutamate => heme (M00121)
* Siroheme biosynthesis, glutamyl-tRNA => siroheme (M00846)
